. (ModelSEED/MicrobiomeNotebooks): Phenylalanine, tyrosine and tryptophan biosynthesis
Organism: an organism or community that the file does not name
19 reactions and 17 genes.
The model file names no subsystems; reactions are grouped by the subsystem or pathway that their identifiers have in BiGG, VMH, KEGG or MetaCyc, so a group may be only a fragment of its pathway.

1. ATP:shikimate 3-phosphotransferase, EC 2.7.1.71
   ATP + Shikimate => ADP + H+ + 3-phosphoshikimate  (cytosol)
   Genes: OHCFJE_05035

2. Phosphoenolpyruvate:3-phosphoshikimate 5-O-(1-carboxyvinyl)-transferase, EC 2.5.1.19
   Phosphoenolpyruvate + 3-phosphoshikimate <=> Phosphate + 5-O--1-Carboxyvinyl-3-phosphoshikimate  (cytosol)
   Genes: OHCFJE_02555

3. 5-O-(1-Carboxyvinyl)-3-phosphoshikimate phosphate-lyase (chorismate-forming), EC 4.2.3.5
   5-O--1-Carboxyvinyl-3-phosphoshikimate => Phosphate + Chorismate  (cytosol)
   Genes: OHCFJE_13565

4. Chorismate pyruvate-lyase (amino-accepting), EC 4.1.3.27
   L-Glutamine + Chorismate => Pyruvate + L-Glutamate + H+ + Anthranilate  (cytosol)
   Genes: OHCFJE_21790 and OHCFJE_21795

5. N-(5-Phospho-D-ribosyl)anthranilate:pyrophosphate phosphoribosyl-transferase, EC 2.4.2.18
   Anthranilate + PRPP => PPi + H+ + N-5-phosphoribosyl-anthranilate  (cytosol)
   Genes: OHCFJE_21800

6. N-(5-Phospho-beta-D-ribosyl)anthranilate ketol-isomerase, EC 5.3.1.24
   N-5-phosphoribosyl-anthranilate <=> 1-(2-carboxyphenylamino)-1-deoxyribulose 5-phosphate  (cytosol)
   Genes: OHCFJE_21810

7. 1-(2-Carboxyphenylamino)-1-deoxy-D-ribulose-5-phosphate carboxy-lyase(cyclizing), EC 4.1.1.48
   H+ + 1-(2-carboxyphenylamino)-1-deoxyribulose 5-phosphate => H2O + CO2 + Indoleglycerol phosphate  (cytosol)
   Genes: OHCFJE_21805

8. (1S,2R)-1-C-(indol-3-yl)glycerol 3-phosphate D-glyceraldehyde-3-phosphate-lyase, EC 4.1.2.8, 4.2.1.20
   Indoleglycerol phosphate <=> Glyceraldehyde3-phosphate + indol  (cytosol)
   Genes: OHCFJE_21785 and OHCFJE_21815

9. L-serine hydro-lyase (adding indole; L-tryptophan-forming), EC 4.2.1.122, 4.2.1.20
   L-Serine + indol => H2O + L-Tryptophan  (cytosol)
   Genes: OHCFJE_21785 and OHCFJE_21815

10. Chorismate pyruvatemutase, EC 5.4.99.5
   Chorismate => Prephenate  (cytosol)
   Genes: OHCFJE_11430 or OHCFJE_11420

11. Prephenate:NAD+ oxidoreductase(decarboxylating), EC 1.3.1.12
   NAD + Prephenate => NADH + CO2 + p-hydroxyphenylpyruvate  (cytosol)
   Genes: OHCFJE_11415 or OHCFJE_02555

12. Prephenate:NADP+ oxidoreductase(decarboxylating), EC 1.3.1.13
   NADP + Prephenate => NADPH + CO2 + p-hydroxyphenylpyruvate  (cytosol)
   Genes: OHCFJE_11415

13. prephenate hydro-lyase (decarboxylating; phenylpyruvate-forming), EC 4.2.1.51, 4.2.1.91
   H+ + Prephenate => H2O + CO2 + Phenylpyruvate  (cytosol)
   Genes: OHCFJE_11430 or OHCFJE_11420

14. L-arogenate:2-oxoglutarate aminotransferase, EC 2.6.1.57, 2.6.1.78
   Oxaloacetate + Pretyrosine <=> L-Aspartate + Prephenate  (cytosol)
   Genes: OHCFJE_11425

15. chorismate pyruvate-lyase (amino-accepting; anthranilate-forming), EC 4.1.3.27
   NH3 + Chorismate => H2O + Pyruvate + H+ + Anthranilate  (cytosol)
   Genes: OHCFJE_21790 and OHCFJE_21795

16. Shikimate:NADP+ 3-oxidoreductase, EC 1.1.1.25, 1.1.1.282
   NADP + Shikimate <=> NADPH + H+ + 3-Dehydroshikimate  (cytosol)
   Genes: OHCFJE_13585 or OHCFJE_13585

17. Phosphoenolpyruvate:D-erythrose-4-phosphate C-(1-carboxyvinyl)transferase (phosphate hydrolysing, 2-carboxy-2-oxoethyl-forming), EC 2.5.1.54, 4.1.2.15
   H2O + Phosphoenolpyruvate + D-Erythrose4-phosphate => Phosphate + DAHP  (cytosol)
   Genes: OHCFJE_11420

18. 2-Dehydro-3-deoxy-D-arabino-heptonate 7-phosphate phosphate-lyase (cyclyzing), EC 4.2.3.4
   DAHP => Phosphate + 5-Dehydroquinate  (cytosol)
   Genes: OHCFJE_02475

19. 3-Dehydroquinate hydro-lyase, EC 4.2.1.10
   5-Dehydroquinate => H2O + 3-Dehydroshikimate  (cytosol)
   Genes: OHCFJE_07560